Pathway: Starch and sucrose metabolism - Stenotrophomonas sp. 169
KEGG pathway steq00500
Organism: Stenotrophomonas sp. 169 (Prokaryotes > Bacteria > other Gammaproteobacteria > Stenotrophomonas)
Genes are placed on KEGG's reference pathway by orthology. The organism may not use every step.
Only part of this genome's gene assignments is listed here.
Class: Metabolism > Carbohydrate metabolism

Trehalose biosynthesis, D-glucose-1P => trehalose (module M00565, partly present)
1. D-Glucose 1-phosphate => ADP-glucose. Reaction R00948.
2. ADP-glucose => Amylose. ADP-glucose + Amylose <=> ADP + Amylose (R02421, EC 2.4.1.21). Catalysed by starch synthase: glgA (ICJ04_08880).
3. Amylose <=> Starch (R02110, EC 2.4.1.18). Catalysed by 1,4-alpha-glucan branching enzyme: glgB (ICJ04_08885).
4. Starch => Maltodextrin. Starch + n H2O <=> (n+1) Maltodextrin (R11261, EC 3.2.1.68). Catalysed by isoamylase: glgX (ICJ04_08910), glgX (ICJ04_09045).
5. Maltodextrin <=> 1-alpha-D-[(1->4)-alpha-D-Glucosyl](n-1)-alpha-D-glucopyranoside (R01824, EC 5.4.99.15). Catalysed by (1->4)-alpha-D-glucan 1-alpha-D-glucosylmutase: treY (ICJ04_08900).
6. 1-alpha-D-[(1->4)-alpha-D-Glucosyl](n-1)-alpha-D-glucopyranoside => alpha,alpha-Trehalose. 1-alpha-D-[(1->4)-alpha-D-Glucosyl](n-1)-alpha-D-glucopyranoside + H2O <=> alpha,alpha-Trehalose + Maltodextrin (R11256, EC 3.2.1.141). Catalysed by maltooligosyltrehalose trehalohydrolase: treZ (ICJ04_08890).

Further reactions
* D-Glucose 1-phosphate => UDP-glucose. UTP + D-Glucose 1-phosphate <=> Diphosphate + UDP-glucose (R00289, EC 2.7.7.9). Catalysed by UTP--glucose-1-phosphate uridylyltransferase: galU (ICJ04_10795).
* Starch => D-Glucose 1-phosphate. Starch + Orthophosphate <=> Amylose + D-Glucose 1-phosphate (R02111, EC 2.4.1.1). Catalysed by 4-alpha-glucanotransferase: malQ (ICJ04_08895).
* D-Glucose 1-phosphate <=> D-Glucose 6-phosphate (R08639, EC 5.4.2.2). Catalysed by phosphomannomutase / phosphoglucomutase: ICJ04_01550, ICJ04_02530, ICJ04_02565.
* D-Glucose => D-Glucose 6-phosphate. ATP + D-Glucose <=> ADP + D-Glucose 6-phosphate (R00299, EC 2.7.1.2). Catalysed by glucokinase: ICJ04_03510, ICJ04_08715, ICJ04_11385.
* alpha,alpha-Trehalose => D-Glucose. alpha,alpha-Trehalose + H2O <=> 2 D-Glucose (R00010, EC 3.2.1.28). Catalysed by alpha,alpha-trehalase: treA (ICJ04_15660).
* D-Glucose 6-phosphate <=> D-Fructose 6-phosphate (R00771, EC 5.3.1.9). Catalysed by glucose-6-phosphate isomerase: pgi (ICJ04_11430).
* UDP-glucose + D-Glucose 6-phosphate => alpha,alpha'-Trehalose 6-phosphate. UDP-glucose + alpha-D-Glucose 6-phosphate <=> UDP + alpha,alpha'-Trehalose 6-phosphate (R02737, EC 2.4.1.15). Catalysed by trehalose 6-phosphate synthase: otsA (ICJ04_13665).
* alpha,alpha'-Trehalose 6-phosphate => alpha,alpha-Trehalose. alpha,alpha'-Trehalose 6-phosphate + H2O <=> alpha,alpha-Trehalose + Orthophosphate (R02778, EC 3.1.3.12). Catalysed by trehalose 6-phosphate phosphatase: otsB (ICJ04_13655).
* Cellobiose => D-Glucose. Cellobiose + H2O <=> 2 D-Glucose (R00306, EC 3.2.1.21). Catalysed by beta-glucosidase: ICJ04_01790, ICJ04_08495, ICJ04_09165, ICJ04_09390, ICJ04_09415.
* Cellodextrin => Cellobiose + D-Glucose. Cellodextrin + (n-2) H2O <=> (n-2) D-Glucose + Cellobiose (R02887, EC 3.2.1.21). Catalysed by beta-glucosidase: ICJ04_01790, ICJ04_08495, ICJ04_09165, ICJ04_09390, ICJ04_09415.
* Maltose => D-Glucose. Maltose + H2O <=> 2 D-Glucose (R00028, EC 3.2.1.20). Catalysed by alpha-glucosidase: ICJ04_04950, ICJ04_04960.
* Maltose => D-Glucose + Amylose. Amylose + n D-Glucose <=> n Maltose (R05196, EC 2.4.1.25). Catalysed by 4-alpha-glucanotransferase: malQ.
* Sucrose => D-Glucose + D-Fructose. Sucrose + H2O <=> D-Fructose + D-Glucose (R00801, EC 3.2.1.20). Catalysed by alpha-glucosidase: ICJ04_04950, ICJ04_04960.
* D-Fructose => D-Fructose 6-phosphate. ATP + D-Fructose <=> ADP + D-Fructose 6-phosphate (R00760, EC 2.7.1.4). Catalysed by fructokinase: ICJ04_10365.
* beta-D-Glucoside => D-Glucose. beta-D-Glucoside + H2O <=> D-Glucose + ROH (R03527, EC 3.2.1.21). Catalysed by beta-glucosidase: ICJ04_01790, ICJ04_08495, ICJ04_09165, ICJ04_09390, ICJ04_09415.
